AGORA2 Escherichia coli DEC1C: Transport, periplasmatic (part 6 of 6)
Organism: Escherichia coli DEC1C
1137 reactions.

reaction | equation | compartment | EC | gene rule | PMID
SELNItex: selenite diffusion extracellular to periplasm | selenite [extracellular space] <-> selenite [periplasm] | several | - | - | -
SELtex: selenate diffusion extracellular to periplasm | selenate [extracellular space] <-> selenate [periplasm] | several | - | - | -
SER_Dtex: D-serine diffusion extracellular to periplasm | D-serine [extracellular space] <-> D-serine [periplasm] | several | - | - | -
DSERt2rpp: d_Serine transport via proton symport, periplasmatic | H+ [periplasm] + D-serine [periplasm] <-> H+ [cytosol] + D-serine [cytosol] | several | - | - | -
SER_Ltex: L-serine diffusion extracellular to periplasm | L-serine [extracellular space] <-> L-serine [periplasm] | several | - | - | -
r2471pp: Major Facilitator (Mfs) Tcdb:2.A.18.8.1, periplasmatic | H+ [periplasm] + L-serine [periplasm] -> H+ [cytosol] + L-serine [cytosol] | several | - | - | -
r2526pp: Major Facilitator (Mfs) Tcdb:2.A.1.44.1, periplasmatic | L-serine [periplasm] <-> L-serine [cytosol] | several | - | - | -
SFND_1689_GLCtex: Nw 1689 Acyl Glucuronide diffusion extracellular to periplasm | Nw 1689 Acyl Glucuronide [extracellular space] <-> Nw 1689 Acyl Glucuronide [periplasm] | several | - | - | -
SFND_1689_GLCt2pp: Glucuronate transport in via proton symport Nw 1689 Acyl Glucuronide, periplasmatic | H+ [periplasm] + Nw 1689 Acyl Glucuronide [periplasm] -> H+ [cytosol] + Nw 1689 Acyl Glucuronide [cytosol] | several | - | - | -
SFND_1689tepp: beta-glucuronidase reaction product export Nw 1689 (N-Dealkylated Safinamide), periplasmatic | Nw 1689 (N-Dealkylated Safinamide) [cytosol] -> Nw 1689 (N-Dealkylated Safinamide) [periplasm] | several | - | - | -
SFND_1689tex: Nw 1689 (N-Dealkylated Safinamide) diffusion extracellular to periplasm | Nw 1689 (N-Dealkylated Safinamide) [extracellular space] <-> Nw 1689 (N-Dealkylated Safinamide) [periplasm] | several | - | - | -
SFTZ_GLCtex: Sulfathiazole Glucuronide diffusion extracellular to periplasm | Sulfathiazole Glucuronide [extracellular space] <-> Sulfathiazole Glucuronide [periplasm] | several | - | - | -
SFTZ_GLCt2pp: Glucuronate transport in via proton symport Sulfathiazole Glucuronide, periplasmatic | H+ [periplasm] + Sulfathiazole Glucuronide [periplasm] -> H+ [cytosol] + Sulfathiazole Glucuronide [cytosol] | several | - | - | -
SFTZtepp: beta-glucuronidase reaction product export Sulfathiazole, periplasmatic | Sulfathiazole [cytosol] -> Sulfathiazole [periplasm] | several | - | - | -
SFTZtex: Sulfathiazole diffusion extracellular to periplasm | Sulfathiazole [extracellular space] <-> Sulfathiazole [periplasm] | several | - | - | -
SHEMEtex: Siroheme diffusion extracellular to periplasm | Siroheme [extracellular space] <-> Siroheme [periplasm] | several | - | - | -
SHEMEabcpp: Siroheme transport via ABC system, periplasmatic | ATP [cytosol] + H2O [cytosol] + Siroheme [periplasm] -> ADP [cytosol] + H+ [cytosol] + phosphate [cytosol] + Siroheme [cytosol] | several | - | - | -
SIMVGLUCtex: simvastatin-acyl-glucuronide diffusion extracellular to periplasm | simvastatin-acyl-glucuronide [extracellular space] <-> simvastatin-acyl-glucuronide [periplasm] | several | - | - | -
SIMVGLUCt2pp: Glucuronate transport in via proton symport simvastatin-acyl-glucuronide, periplasmatic | H+ [periplasm] + simvastatin-acyl-glucuronide [periplasm] -> H+ [cytosol] + simvastatin-acyl-glucuronide [cytosol] | several | - | - | -
SMAP_GLCtex: 2-Sulfamoylacetylphenol Glucuronide diffusion extracellular to periplasm | 2-Sulfamoylacetylphenol Glucuronide [extracellular space] <-> 2-Sulfamoylacetylphenol Glucuronide [periplasm] | several | - | - | -
SMAP_GLCt2pp: Glucuronate transport in via proton symport 2-Sulfamoylacetylphenol Glucuronide, periplasmatic | H+ [periplasm] + 2-Sulfamoylacetylphenol Glucuronide [periplasm] -> H+ [cytosol] + 2-Sulfamoylacetylphenol Glucuronide [cytosol] | several | - | - | -
SMAPtepp: beta-glucuronidase reaction product export 2-Sulfamoylacetylphenol, periplasmatic | 2-Sulfamoylacetylphenol [cytosol] -> 2-Sulfamoylacetylphenol [periplasm] | several | - | - | -
SMAPtex: 2-Sulfamoylacetylphenol diffusion extracellular to periplasm | 2-Sulfamoylacetylphenol [extracellular space] <-> 2-Sulfamoylacetylphenol [periplasm] | several | - | - | -
SMVACIDtepp: beta-glucuronidase reaction product export simvastatin dihydroxy acid form, periplasmatic | simvastatin dihydroxy acid form [cytosol] -> simvastatin dihydroxy acid form [periplasm] | several | - | - | -
SMVACIDtex: simvastatin dihydroxy acid form diffusion extracellular to periplasm | simvastatin dihydroxy acid form [extracellular space] <-> simvastatin dihydroxy acid form [periplasm] | several | - | - | -
SN38Gtex: SN38 glucuronide diffusion extracellular to periplasm | SN38 glucuronide [extracellular space] <-> SN38 glucuronide [periplasm] | several | - | - | -
SN38Gt2pp: Glucuronate transport in via proton symport SN38 glucuronide, periplasmatic | H+ [periplasm] + SN38 glucuronide [periplasm] -> H+ [cytosol] + SN38 glucuronide [cytosol] | several | - | - | -
SN38tepp: beta-glucuronidase reaction product export SN-38 (active metabolite of irinotecan), periplasmatic | SN-38 [cytosol] -> SN-38 [periplasm] | several | - | - | -
SN38tex: SN-38 diffusion extracellular to periplasm | SN-38 [extracellular space] <-> SN-38 [periplasm] | several | - | - | -
SO4tex: sulfate diffusion extracellular to periplasm | sulfate [extracellular space] <-> sulfate [periplasm] | several | - | - | -
SO4t2pp: sulfate transport in via proton symport, periplasmatic | H+ [periplasm] + sulfate [periplasm] <-> H+ [cytosol] + sulfate [cytosol] | several | - | - | -
SULabcpp: sulfate transport via ABC system, periplasmatic | ATP [cytosol] + H2O [cytosol] + sulfate [periplasm] -> ADP [cytosol] + H+ [cytosol] + phosphate [cytosol] + sulfate [cytosol] | several | 3.6.3.25 | - | -
SPMDtex: Spermidine diffusion extracellular to periplasm | Spermidine [extracellular space] <-> Spermidine [periplasm] | several | - | - | -
SPMDabcpp: spermidine transport via ABC system, periplasmatic | ATP [cytosol] + H2O [cytosol] + Spermidine [periplasm] -> ADP [cytosol] + H+ [cytosol] + phosphate [cytosol] + Spermidine [cytosol] | several | 3.6.3.31 | - | -
SPZ_GLCtex: Sulfinpyrazone Glucuronide diffusion extracellular to periplasm | Sulfinpyrazone Glucuronide [extracellular space] <-> Sulfinpyrazone Glucuronide [periplasm] | several | - | - | -
SPZ_GLCt2pp: Glucuronate transport in via proton symport Sulfinpyrazone Glucuronide, periplasmatic | H+ [periplasm] + Sulfinpyrazone Glucuronide [periplasm] -> H+ [cytosol] + Sulfinpyrazone Glucuronide [cytosol] | several | - | - | -
SPZ_SFN_GLCtex: Sulfinpyrazone Sulfone Glucuronide diffusion extracellular to periplasm | Sulfinpyrazone Sulfone Glucuronide [extracellular space] <-> Sulfinpyrazone Sulfone Glucuronide [periplasm] | several | - | - | -
SPZ_SFN_GLCt2pp: Glucuronate transport in via proton symport Sulfinpyrazone Sulfone Glucuronide, periplasmatic | H+ [periplasm] + Sulfinpyrazone Sulfone Glucuronide [periplasm] -> H+ [cytosol] + Sulfinpyrazone Sulfone Glucuronide [cytosol] | several | - | - | -
SPZ_SFNtepp: beta-glucuronidase reaction product export Sulfinpyrazone Sulfone, periplasmatic | Sulfinpyrazone Sulfone [cytosol] -> Sulfinpyrazone Sulfone [periplasm] | several | - | - | -
SPZ_SFNtex: Sulfinpyrazone Sulfone diffusion extracellular to periplasm | Sulfinpyrazone Sulfone [extracellular space] <-> Sulfinpyrazone Sulfone [periplasm] | several | - | - | -
SPZtepp: beta-glucuronidase reaction product export Sulfinpyrazone, periplasmatic | Sulfinpyrazone [cytosol] -> Sulfinpyrazone [periplasm] | several | - | - | -
SPZtex: Sulfinpyrazone diffusion extracellular to periplasm | Sulfinpyrazone [extracellular space] <-> Sulfinpyrazone [periplasm] | several | - | - | -
STG_M3tex: Sitagliptin M3 (Ether Glucuronide Conjugate Of A Hydroxylated Derivative) diffusion extracellular to periplasm | Sitagliptin M3 (Ether Glucuronide Conjugate Of A Hydroxylated Derivative) [extracellular space] <-> Sitagliptin M3 (Ether Glucuronide Conjugate Of A Hydroxylated Derivative) [periplasm] | several | - | - | -
STG_M3t2pp: Glucuronate transport in via proton symport Sitagliptin M3 (Ether Glucuronide Conjugate Of A Hydroxylated Derivative), periplasm... <Preview truncated at 128 characters> | H+ [periplasm] + Sitagliptin M3 (Ether Glucuronide Conjugate Of A Hydroxylated Derivative) [periplasm] -> H+ [cytosol] + Sitagliptin M3 (Ether Glucuronide Conjugate Of A Hydroxylated Derivative) [cytosol] | several | - | - | -
STG_M4tex: Sitagliptin M4 (N-Carbomyl Glucuronide Conjugate) diffusion extracellular to periplasm | Sitagliptin M4 (N-Carbomyl Glucuronide Conjugate) [extracellular space] <-> Sitagliptin M4 (N-Carbomyl Glucuronide Conjugate) [periplasm] | several | - | - | -
STG_M4t2pp: Glucuronate transport in via proton symport Sitagliptin M4 (N-Carbomyl Glucuronide Conjugate), periplasmatic | H+ [periplasm] + Sitagliptin M4 (N-Carbomyl Glucuronide Conjugate) [periplasm] -> H+ [cytosol] + Sitagliptin M4 (N-Carbomyl Glucuronide Conjugate) [cytosol] | several | - | - | -
STGtepp: beta-glucuronidase reaction product export Sitagliptin, periplasmatic | Sitagliptin [cytosol] -> Sitagliptin [periplasm] | several | - | - | -
STGtex: Sitagliptin diffusion extracellular to periplasm | Sitagliptin [extracellular space] <-> Sitagliptin [periplasm] | several | - | - | -
STYStex: Stachyose diffusion extracellular to periplasm | Stachyose [extracellular space] <-> Stachyose [periplasm] | several | - | - | -
STYSabcpp: stachyose transport via ABC system (import), periplasmatic | ATP [cytosol] + H2O [cytosol] + Stachyose [periplasm] -> ADP [cytosol] + H+ [cytosol] + phosphate [cytosol] + Stachyose [cytosol] | several | - | - | -
SUCRtex: Sucrose diffusion extracellular to periplasm | Sucrose [extracellular space] <-> Sucrose [periplasm] | several | - | - | -
SUCptspp: sucrose transport via PEP:Pyr PTS, periplasmatic | Phosphoenolpyruvate [cytosol] + Sucrose [periplasm] -> Pyruvate [cytosol] + Sucrose 6-phosphate [cytosol] | several | - | - | -
SULFACtex: sulfoacetate diffusion extracellular to periplasm | sulfoacetate [extracellular space] <-> sulfoacetate [periplasm] | several | - | - | -
SULFACabcpp: sulfoacetate transport via ABC system, periplasmatic | ATP [cytosol] + H2O [cytosol] + sulfoacetate [periplasm] -> ADP [cytosol] + H+ [cytosol] + phosphate [cytosol] + sulfoacetate [cytosol] | several | - | - | -
S_4OH_WARF_GLCtex: S-4-Hydroxywarfarin Glucuronate diffusion extracellular to periplasm | S-4-Hydroxywarfarin Glucuronate [extracellular space] <-> S-4-Hydroxywarfarin Glucuronate [periplasm] | several | - | - | -
S_4OH_WARF_GLCt2pp: Glucuronate transport in via proton symport S-4-Hydroxywarfarin Glucuronate, periplasmatic | S-4-Hydroxywarfarin Glucuronate [periplasm] + H+ [periplasm] -> S-4-Hydroxywarfarin Glucuronate [cytosol] + H+ [cytosol] | several | - | - | -
S_4OH_WARFtepp: beta-glucuronidase reaction product export S-4-Hydroxywarfarin, periplasmatic | S-4-Hydroxywarfarin [cytosol] -> S-4-Hydroxywarfarin [periplasm] | several | - | - | -
S_4OH_WARFtex: S-4-Hydroxywarfarin diffusion extracellular to periplasm | S-4-Hydroxywarfarin [extracellular space] <-> S-4-Hydroxywarfarin [periplasm] | several | - | - | -
S_6OH_WARF_GLCtex: S-6-Hydroxywarfarin Glucuronate diffusion extracellular to periplasm | S-6-Hydroxywarfarin Glucuronate [extracellular space] <-> S-6-Hydroxywarfarin Glucuronate [periplasm] | several | - | - | -
S_6OH_WARF_GLCt2pp: Glucuronate transport in via proton symport S-6-Hydroxywarfarin Glucuronate, periplasmatic | S-6-Hydroxywarfarin Glucuronate [periplasm] + H+ [periplasm] -> S-6-Hydroxywarfarin Glucuronate [cytosol] + H+ [cytosol] | several | - | - | -
S_6OH_WARFtepp: beta-glucuronidase reaction product export S-6-Hydroxywarfarin, periplasmatic | S-6-Hydroxywarfarin [cytosol] -> S-6-Hydroxywarfarin [periplasm] | several | - | - | -
S_6OH_WARFtex: S-6-Hydroxywarfarin diffusion extracellular to periplasm | S-6-Hydroxywarfarin [extracellular space] <-> S-6-Hydroxywarfarin [periplasm] | several | - | - | -
TAGURtex: D-Tagaturonate diffusion extracellular to periplasm | D-Tagaturonate [extracellular space] <-> D-Tagaturonate [periplasm] | several | - | - | -
TAGURabcpp: D-Tagaturonate transport via ABC system, periplasmatic | ATP [cytosol] + H2O [cytosol] + D-Tagaturonate [periplasm] -> ADP [cytosol] + H+ [cytosol] + phosphate [cytosol] + D-Tagaturonate [cytosol] | several | - | - | -
TATtex: N-(2-Methyl-3-Chlorophenyl)-Anthranilic Acid diffusion extracellular to periplasm | N-(2-Methyl-3-Chlorophenyl)-Anthranilic Acid [extracellular space] <-> N-(2-Methyl-3-Chlorophenyl)-Anthranilic Acid [periplasm] | several | - | - | -
TATt2pp: Glucuronate transport in via proton symport N-(2-Methyl-3-Chlorophenyl)-Anthranilic Acid, periplasmatic | H+ [periplasm] + N-(2-Methyl-3-Chlorophenyl)-Anthranilic Acid [periplasm] -> H+ [cytosol] + N-(2-Methyl-3-Chlorophenyl)-Anthranilic Acid [cytosol] | several | - | - | -
TAURtex: Taurine diffusion extracellular to periplasm | Taurine [extracellular space] <-> Taurine [periplasm] | several | - | - | -
TAURabcpp: taurine transport via ABC system, periplasmatic | ATP [cytosol] + H2O [cytosol] + Taurine [periplasm] -> ADP [cytosol] + H+ [cytosol] + phosphate [cytosol] + Taurine [cytosol] | several | 3.6.3.36 | - | -
TCHOLAtex: Taurocholate diffusion extracellular to periplasm | taurocholate [extracellular space] <-> taurocholate [periplasm] | several | - | - | -
TDCHOLAtex: taurochenodeoxycholate diffusion extracellular to periplasm | taurochenodeoxycholate [extracellular space] <-> taurochenodeoxycholate [periplasm] | several | - | - | -
TDECHOLAtex: Taurodeoxycholic acid diffusion extracellular to periplasm | Taurodeoxycholic acid [extracellular space] <-> Taurodeoxycholic acid [periplasm] | several | - | - | -
TGZ_GLCtex: Troglitazone Glucuronide diffusion extracellular to periplasm | Troglitazone Glucuronide [extracellular space] <-> Troglitazone Glucuronide [periplasm] | several | - | - | -
TGZ_GLCt2pp: Glucuronate transport in via proton symport Troglitazone Glucuronide, periplasmatic | H+ [periplasm] + Troglitazone Glucuronide [periplasm] -> H+ [cytosol] + Troglitazone Glucuronide [cytosol] | several | - | - | -
TGZtepp: beta-glucuronidase reaction product export Troglitazone, periplasmatic | Troglitazone [cytosol] -> Troglitazone [periplasm] | several | - | - | -
TGZtex: Troglitazone diffusion extracellular to periplasm | Troglitazone [extracellular space] <-> Troglitazone [periplasm] | several | - | - | -
THFtepp: Tetrahydrofolate secretion, periplasmatic | 5,6,7,8-Tetrahydrofolate [cytosol] -> 5,6,7,8-Tetrahydrofolate [periplasm] | several | - | - | -
THFtex: 5,6,7,8-Tetrahydrofolate diffusion extracellular to periplasm | 5,6,7,8-Tetrahydrofolate [extracellular space] <-> 5,6,7,8-Tetrahydrofolate [periplasm] | several | - | - | -
THMtex: Thiamin diffusion extracellular to periplasm | Thiamin [extracellular space] <-> Thiamin [periplasm] | several | - | - | -
THMabcpp: thiamine transport via ABC system, periplasmatic | ATP [cytosol] + H2O [cytosol] + Thiamin [periplasm] -> ADP [cytosol] + H+ [cytosol] + phosphate [cytosol] + Thiamin [cytosol] | several | - | - | -
THMt3pp: Thiamine Transport in via Proton Antiport, periplasmatic | H+ [cytosol] + Thiamin [periplasm] <-> H+ [periplasm] + Thiamin [cytosol] | several | - | - | -
THR_Ltex: L-threonine diffusion extracellular to periplasm | L-threonine [extracellular space] <-> L-threonine [periplasm] | several | - | - | -
THRt2rpp: L-threonine reversible transport via proton symport, periplasmatic | H+ [periplasm] + L-threonine [periplasm] <-> H+ [cytosol] + L-threonine [cytosol] | several | - | - | -
THSACMPtepp: beta-glucuronidase reaction product export thiomethyl-sulphoxide-conjugate-acetaminophen, periplasmatic | thiomethyl-sulphoxide-conjugate-acetaminophen [cytosol] -> thiomethyl-sulphoxide-conjugate-acetaminophen [periplasm] | several | - | - | -
THSACMPtex: thiomethyl-sulphoxide-conjugate-acetaminophen diffusion extracellular to periplasm | thiomethyl-sulphoxide-conjugate-acetaminophen [extracellular space] <-> thiomethyl-sulphoxide-conjugate-acetaminophen [periplasm] | several | - | - | -
THYMDtex: Thymidine diffusion extracellular to periplasm | Thymidine [extracellular space] <-> Thymidine [periplasm] | several | - | - | -
THMDt2rpp: Thymidine Transport in via Proton Symport Reversible, periplasmatic | H+ [periplasm] + Thymidine [periplasm] <-> H+ [cytosol] + Thymidine [cytosol] | several | - | - | -
THMDt4pp: Thymidine Transport in via Sodium Symport, periplasmatic | Sodium [periplasm] + Thymidine [periplasm] -> Sodium [cytosol] + Thymidine [cytosol] | several | - | - | -
TLF_A_1Atepp: beta-glucuronidase reaction product export Tolfenamic Acid 1A, periplasmatic | Tolfenamic Acid 1A [cytosol] -> Tolfenamic Acid 1A [periplasm] | several | - | - | -
TLF_A_1Atex: Tolfenamic Acid 1A diffusion extracellular to periplasm | Tolfenamic Acid 1A [extracellular space] <-> Tolfenamic Acid 1A [periplasm] | several | - | - | -
TLF_A_1Btepp: beta-glucuronidase reaction product export Tolfenamic Acid 1B, periplasmatic | Tolfenamic Acid 1B [cytosol] -> Tolfenamic Acid 1B [periplasm] | several | - | - | -
TLF_A_1Btex: Tolfenamic Acid 1B diffusion extracellular to periplasm | Tolfenamic Acid 1B [extracellular space] <-> Tolfenamic Acid 1B [periplasm] | several | - | - | -
TLF_A_1Xtepp: beta-glucuronidase reaction product export Tolfenamic Acid 1X, periplasmatic | Tolfenamic Acid 1X [cytosol] -> Tolfenamic Acid 1X [periplasm] | several | - | - | -
TLF_A_1Xtex: Tolfenamic Acid 1X diffusion extracellular to periplasm | Tolfenamic Acid 1X [extracellular space] <-> Tolfenamic Acid 1X [periplasm] | several | - | - | -
TLF_A_2Atepp: beta-glucuronidase reaction product export Tolfenamic Acid 2A, periplasmatic | Tolfenamic Acid 2A [cytosol] -> Tolfenamic Acid 2A [periplasm] | several | - | - | -
TLF_A_2Atex: Tolfenamic Acid 2A diffusion extracellular to periplasm | Tolfenamic Acid 2A [extracellular space] <-> Tolfenamic Acid 2A [periplasm] | several | - | - | -
TLF_A_2tepp: beta-glucuronidase reaction product export Tolfenamic Acid 2, periplasmatic | Tolfenamic Acid 2 [cytosol] -> Tolfenamic Acid 2 [periplasm] | several | - | - | -
TLF_A_2tex: Tolfenamic Acid 2 diffusion extracellular to periplasm | Tolfenamic Acid 2 [extracellular space] <-> Tolfenamic Acid 2 [periplasm] | several | - | - | -
TLF_A_3tepp: beta-glucuronidase reaction product export Tolfenamic Acid 3, periplasmatic | Tolfenamic Acid 3 [cytosol] -> Tolfenamic Acid 3 [periplasm] | several | - | - | -
TLF_A_3tex: Tolfenamic Acid 3 diffusion extracellular to periplasm | Tolfenamic Acid 3 [extracellular space] <-> Tolfenamic Acid 3 [periplasm] | several | - | - | -
TLF_A_4tepp: beta-glucuronidase reaction product export Tolfenamic Acid 4, periplasmatic | Tolfenamic Acid 4 [cytosol] -> Tolfenamic Acid 4 [periplasm] | several | - | - | -
TLF_A_4tex: Tolfenamic Acid 4 diffusion extracellular to periplasm | Tolfenamic Acid 4 [extracellular space] <-> Tolfenamic Acid 4 [periplasm] | several | - | - | -
TLF_A_M1tex: N-(2-Hydroxymethyl-3-Chlorophenyl)-Anthranilic Acid  diffusion extracellular to periplasm | N-(2-Hydroxymethyl-3-Chlorophenyl)-Anthranilic Acid [extracellular space] <-> N-(2-Hydroxymethyl-3-Chlorophenyl)-Anthranilic Acid [periplasm] | several | - | - | -
TLF_A_M1t2pp: Glucuronate transport in via proton symport N-(2-Hydroxymethyl-3-Chlorophenyl)-Anthranilic Acid, periplasmatic | H+ [periplasm] + N-(2-Hydroxymethyl-3-Chlorophenyl)-Anthranilic Acid [periplasm] -> H+ [cytosol] + N-(2-Hydroxymethyl-3-Chlorophenyl)-Anthranilic Acid [cytosol] | several | - | - | -
TLF_A_M2tex: N-(2-Hydroxymethyl-3-Chloro-4-Hydroxyphenyl)-Anthranilic Acid  diffusion extracellular to periplasm | N-(2-Hydroxymethyl-3-Chloro-4-Hydroxyphenyl)-Anthranilic Acid [extracellular space] <-> N-(2-Hydroxymethyl-3-Chloro-4-Hydroxyphenyl)-Anthranilic Acid [periplasm] | several | - | - | -
TLF_A_M2t2pp: Glucuronate transport in via proton symport N-(2-Hydroxymethyl-3-Chloro-4-Hydroxyphenyl)-Anthranilic Acid, periplasmatic | H+ [periplasm] + N-(2-Hydroxymethyl-3-Chloro-4-Hydroxyphenyl)-Anthranilic Acid [periplasm] -> H+ [cytosol] + N-(2-Hydroxymethyl-3-Chloro-4-Hydroxyphenyl)-Anthranilic Acid [cytosol] | several | - | - | -
TLF_A_M3tex: N-(2-Formyl-3-Chlorophenyl) Anthranilic Acid  diffusion extracellular to periplasm | N-(2-Formyl-3-Chlorophenyl) Anthranilic Acid [extracellular space] <-> N-(2-Formyl-3-Chlorophenyl) Anthranilic Acid [periplasm] | several | - | - | -
TLF_A_M3t2pp: Glucuronate transport in via proton symport N-(2-Formyl-3-Chlorophenyl) Anthranilic Acid, periplasmatic | H+ [periplasm] + N-(2-Formyl-3-Chlorophenyl) Anthranilic Acid [periplasm] -> H+ [cytosol] + N-(2-Formyl-3-Chlorophenyl) Anthranilic Acid [cytosol] | several | - | - | -
TLF_A_M4Atex: Tolfenamic Acid M4A diffusion extracellular to periplasm | Tolfenamic Acid M4A [extracellular space] <-> Tolfenamic Acid M4A [periplasm] | several | - | - | -
TLF_A_M4At2pp: Glucuronate transport in via proton symport Tolfenamic Acid M4A, periplasmatic | H+ [periplasm] + Tolfenamic Acid M4A [periplasm] -> H+ [cytosol] + Tolfenamic Acid M4A [cytosol] | several | - | - | -
TLF_A_M4tex: N-(2-Methyl-3- Chloro-4-Hydroxyphenyl)-Anthranilic Acid  diffusion extracellular to periplasm | N-(2-Methyl-3- Chloro-4-Hydroxyphenyl)-Anthranilic Acid [extracellular space] <-> N-(2-Methyl-3- Chloro-4-Hydroxyphenyl)-Anthranilic Acid [periplasm] | several | - | - | -
TLF_A_M4t2pp: Glucuronate transport in via proton symport N-(2-Methyl-3- Chloro-4-Hydroxyphenyl)-Anthranilic Acid, periplasmatic | H+ [periplasm] + N-(2-Methyl-3- Chloro-4-Hydroxyphenyl)-Anthranilic Acid [periplasm] -> H+ [cytosol] + N-(2-Methyl-3- Chloro-4-Hydroxyphenyl)-Anthranilic Acid [cytosol] | several | - | - | -
TLF_A_M5Atex: Tolfenamic Acid M5A diffusion extracellular to periplasm | Tolfenamic Acid M5A [extracellular space] <-> Tolfenamic Acid M5A [periplasm] | several | - | - | -
TLF_A_M5At2pp: Glucuronate transport in via proton symport Tolfenamic Acid M5A, periplasmatic | H+ [periplasm] + Tolfenamic Acid M5A [periplasm] -> H+ [cytosol] + Tolfenamic Acid M5A [cytosol] | several | - | - | -
TLF_A_M5Btex: Tolfenamic Acid M5B diffusion extracellular to periplasm | Tolfenamic Acid M5B [extracellular space] <-> Tolfenamic Acid M5B [periplasm] | several | - | - | -
TLF_A_M5Bt2pp: Glucuronate transport in via proton symport Tolfenamic Acid M5B, periplasmatic | H+ [periplasm] + Tolfenamic Acid M5B [periplasm] -> H+ [cytosol] + Tolfenamic Acid M5B [cytosol] | several | - | - | -
TLF_A_M5tex: N-(2-Methyl-3-Chloro-5-Hydroxyphenyl)-Anthranilic Acid  diffusion extracellular to periplasm | N-(2-Methyl-3-Chloro-5-Hydroxyphenyl)-Anthranilic Acid [extracellular space] <-> N-(2-Methyl-3-Chloro-5-Hydroxyphenyl)-Anthranilic Acid [periplasm] | several | - | - | -
TLF_A_M5t2pp: Glucuronate transport in via proton symport N-(2-Methyl-3-Chloro-5-Hydroxyphenyl)-Anthranilic Acid, periplasmatic | H+ [periplasm] + N-(2-Methyl-3-Chloro-5-Hydroxyphenyl)-Anthranilic Acid [periplasm] -> H+ [cytosol] + N-(2-Methyl-3-Chloro-5-Hydroxyphenyl)-Anthranilic Acid [cytosol] | several | - | - | -
TLF_A_M5tepp: beta-glucuronidase reaction product export N-(2-Methyl-3-Chloro-5-Hydroxyphenyl)-Anthranilic Acid, periplasmatic | N-(2-Methyl-3-Chloro-5-Hydroxyphenyl)-Anthranilic Acid [cytosol] -> N-(2-Methyl-3-Chloro-5-Hydroxyphenyl)-Anthranilic Acid [periplasm] | several | - | - | -
TLF_A_M6tex: N-(2-Carboxy-3-Chlorophenyl)-Anthranilic Acid  diffusion extracellular to periplasm | N-(2-Carboxy-3-Chlorophenyl)-Anthranilic Acid [extracellular space] <-> N-(2-Carboxy-3-Chlorophenyl)-Anthranilic Acid [periplasm] | several | - | - | -
TLF_A_M6t2pp: Glucuronate transport in via proton symport N-(2-Carboxy-3-Chlorophenyl)-Anthranilic Acid, periplasmatic | H+ [periplasm] + N-(2-Carboxy-3-Chlorophenyl)-Anthranilic Acid [periplasm] -> H+ [cytosol] + N-(2-Carboxy-3-Chlorophenyl)-Anthranilic Acid [cytosol] | several | - | - | -
TLF_A_M9tex: N-(2-Methyl-3-Chloro-4-Metoxyphenyl)-Anthranilic Acid  diffusion extracellular to periplasm | N-(2-Methyl-3-Chloro-4-Metoxyphenyl)-Anthranilic Acid [extracellular space] <-> N-(2-Methyl-3-Chloro-4-Metoxyphenyl)-Anthranilic Acid [periplasm] | several | - | - | -
TLF_A_M9t2pp: Glucuronate transport in via proton symport N-(2-Methyl-3-Chloro-4-Metoxyphenyl)-Anthranilic Acid, periplasmatic | H+ [periplasm] + N-(2-Methyl-3-Chloro-4-Metoxyphenyl)-Anthranilic Acid [periplasm] -> H+ [cytosol] + N-(2-Methyl-3-Chloro-4-Metoxyphenyl)-Anthranilic Acid [cytosol] | several | - | - | -
TLF_Atepp: beta-glucuronidase reaction product export Tolfenamic Acid, periplasmatic | Tolfenamic Acid [cytosol] -> Tolfenamic Acid [periplasm] | several | - | - | -
TLF_Atex: Tolfenamic Acid diffusion extracellular to periplasm | Tolfenamic Acid [extracellular space] <-> Tolfenamic Acid [periplasm] | several | - | - | -
TLMS_GLCtex: Telmisartan Glucuronide diffusion extracellular to periplasm | Telmisartan Glucuronide [extracellular space] <-> Telmisartan Glucuronide [periplasm] | several | - | - | -
TLMS_GLCt2pp: Glucuronate transport in via proton symport Telmisartan Glucuronide, periplasmatic | H+ [periplasm] + Telmisartan Glucuronide [periplasm] -> H+ [cytosol] + Telmisartan Glucuronide [cytosol] | several | - | - | -
TLMStepp: beta-glucuronidase reaction product export Telmisartan, periplasmatic | Telmisartan [cytosol] -> Telmisartan [periplasm] | several | - | - | -
TLMStex: Telmisartan diffusion extracellular to periplasm | Telmisartan [extracellular space] <-> Telmisartan [periplasm] | several | - | - | -
TMACMPtepp: beta-glucuronidase reaction product export thiomethyl-conjugate-acetaminophen, periplasmatic | thiomethyl-conjugate-acetaminophen [cytosol] -> thiomethyl-conjugate-acetaminophen [periplasm] | several | - | - | -
TMACMPtex: thiomethyl-conjugate-acetaminophen diffusion extracellular to periplasm | thiomethyl-conjugate-acetaminophen [extracellular space] <-> thiomethyl-conjugate-acetaminophen [periplasm] | several | - | - | -
TMAOtex: Trimethylamine N-oxide diffusion extracellular to periplasm | Trimethylamine N-oxide [extracellular space] <-> Trimethylamine N-oxide [periplasm] | several | - | - | -
TMAtex: trimethylamine diffusion extracellular to periplasm | trimethylamine [extracellular space] <-> trimethylamine [periplasm] | several | - | - | -
TOLCP_AC_GLCtex: Tolcapone N-Acetyl Amino Glucuronide diffusion extracellular to periplasm | Tolcapone N-Acetyl Amino Glucuronide [extracellular space] <-> Tolcapone N-Acetyl Amino Glucuronide [periplasm] | several | - | - | -
TOLCP_AC_GLCt2pp: Glucuronate transport in via proton symport Tolcapone N-Acetyl Amino Glucuronide, periplasmatic | H+ [periplasm] + Tolcapone N-Acetyl Amino Glucuronide [periplasm] -> H+ [cytosol] + Tolcapone N-Acetyl Amino Glucuronide [cytosol] | several | - | - | -
TOLCP_ACtepp: beta-glucuronidase reaction product export Tolcapone N-Acetyl Amino Metabolite, periplasmatic | Tolcapone N-Acetyl Amino Metabolite [cytosol] -> Tolcapone N-Acetyl Amino Metabolite [periplasm] | several | - | - | -
TOLCP_ACtex: Tolcapone N-Acetyl Amino Metabolite diffusion extracellular to periplasm | Tolcapone N-Acetyl Amino Metabolite [extracellular space] <-> Tolcapone N-Acetyl Amino Metabolite [periplasm] | several | - | - | -
TOLCP_AM_GLCtex: Tolcapone Amine Glucuronide diffusion extracellular to periplasm | Tolcapone Amine Glucuronide [extracellular space] <-> Tolcapone Amine Glucuronide [periplasm] | several | - | - | -
TOLCP_AM_GLCt2pp: Glucuronate transport in via proton symport Tolcapone Amine Glucuronide, periplasmatic | H+ [periplasm] + Tolcapone Amine Glucuronide [periplasm] -> H+ [cytosol] + Tolcapone Amine Glucuronide [cytosol] | several | - | - | -
TOLCP_AMtepp: beta-glucuronidase reaction product export Tolcapone Amine Derivative, periplasmatic | Tolcapone Amine Derivative [cytosol] -> Tolcapone Amine Derivative [periplasm] | several | - | - | -
TOLCP_AMtex: Tolcapone Amine Derivative diffusion extracellular to periplasm | Tolcapone Amine Derivative [extracellular space] <-> Tolcapone Amine Derivative [periplasm] | several | - | - | -
TOLCP_GLCtex: Tolcapone 3-Beta-D-Glucuronide diffusion extracellular to periplasm | Tolcapone 3-Beta-D-Glucuronide [extracellular space] <-> Tolcapone 3-Beta-D-Glucuronide [periplasm] | several | - | - | -
TOLCP_GLCt2pp: Glucuronate transport in via proton symport Tolcapone 3-Beta-D-Glucuronide, periplasmatic | H+ [periplasm] + Tolcapone 3-Beta-D-Glucuronide [periplasm] -> H+ [cytosol] + Tolcapone 3-Beta-D-Glucuronide [cytosol] | several | - | - | -
TOLCPtepp: beta-glucuronidase reaction product export Tolcapone?Ñ?è, periplasmatic | Tolcapone [cytosol] -> Tolcapone [periplasm] | several | - | - | -
TOLCPtex: Tolcapone?Ñ?è diffusion extracellular to periplasm | Tolcapone [extracellular space] <-> Tolcapone [periplasm] | several | - | - | -
TPNOHtepp: beta-glucuronidase reaction product export Tempol Hydroxylamine, periplasmatic | Tempol Hydroxylamine [cytosol] -> Tempol Hydroxylamine [periplasm] | several | - | - | -
TPNOHtex: Tempol Hydroxylamine diffusion extracellular to periplasm | Tempol Hydroxylamine [extracellular space] <-> Tempol Hydroxylamine [periplasm] | several | - | - | -
TPNO_1GLC_4Gtex: Tempol 1-O-Glucuronide And 4-O-Glucoside diffusion extracellular to periplasm | Tempol 1-O-Glucuronide And 4-O-Glucoside [extracellular space] <-> Tempol 1-O-Glucuronide And 4-O-Glucoside [periplasm] | several | - | - | -
TPNO_1GLC_4Gt2pp: Glucuronate transport in via proton symport Tempol 1-O-Glucuronide And 4-O-Glucoside, periplasmatic | H+ [periplasm] + Tempol 1-O-Glucuronide And 4-O-Glucoside [periplasm] -> H+ [cytosol] + Tempol 1-O-Glucuronide And 4-O-Glucoside [cytosol] | several | - | - | -
TPNO_4GLCtex: Tempol 4-O-Glucuronide diffusion extracellular to periplasm | Tempol 4-O-Glucuronide [extracellular space] <-> Tempol 4-O-Glucuronide [periplasm] | several | - | - | -
TPNO_4GLCt2pp: Glucuronate transport in via proton symport Tempol 4-O-Glucuronide, periplasmatic | H+ [periplasm] + Tempol 4-O-Glucuronide [periplasm] -> H+ [cytosol] + Tempol 4-O-Glucuronide [cytosol] | several | - | - | -
TPNO_4Gtepp: beta-glucuronidase reaction product export Tempol 4-O-Glucoside, periplasmatic | Tempol 4-O-Glucoside [cytosol] -> Tempol 4-O-Glucoside [periplasm] | several | - | - | -
TPNO_4Gtex: Tempol 4-O-Glucoside diffusion extracellular to periplasm | Tempol 4-O-Glucoside [extracellular space] <-> Tempol 4-O-Glucoside [periplasm] | several | - | - | -
TREtex: Trehalose diffusion extracellular to periplasm | Trehalose [extracellular space] <-> Trehalose [periplasm] | several | - | - | -
TREptspp: trehalose transport via PEP:Pyr PTS, periplasmatic | Phosphoenolpyruvate [cytosol] + Trehalose [periplasm] -> Pyruvate [cytosol] + alpha,alpha-Trehalose 6-phosphate [cytosol] | several | 2.7.1.69 | - | -
TRP_Ltex: L-tryptophan diffusion extracellular to periplasm | L-tryptophan [extracellular space] <-> L-tryptophan [periplasm] | several | - | - | -
TRPt2rpp: L-tryptophan reversible transport via proton symport, periplasmatic | H+ [periplasm] + L-tryptophan [periplasm] <-> H+ [cytosol] + L-tryptophan [cytosol] | several | - | - | -
TSACMGLUCtex: thiomethyl-sulphoxide-acetaminophen-glucuronide diffusion extracellular to periplasm | thiomethyl-sulphoxide-acetaminophen-glucuronide [extracellular space] <-> thiomethyl-sulphoxide-acetaminophen-glucuronide [periplasm] | several | - | - | -
TSACMGLUCt2pp: Glucuronate transport in via proton symport thiomethyl-sulphoxide-acetaminophen-glucuronide, periplasmatic | H+ [periplasm] + thiomethyl-sulphoxide-acetaminophen-glucuronide [periplasm] -> H+ [cytosol] + thiomethyl-sulphoxide-acetaminophen-glucuronide [cytosol] | several | - | - | -
TSULtex: thiosulfate(2-) diffusion extracellular to periplasm | thiosulfate(2-) [extracellular space] <-> thiosulfate(2-) [periplasm] | several | - | - | -
TSULabcpp: thiosulfate transport via ABC system, periplasmatic | ATP [cytosol] + H2O [cytosol] + thiosulfate(2-) [periplasm] -> ADP [cytosol] + H+ [cytosol] + phosphate [cytosol] + thiosulfate(2-) [cytosol] | several | 3.6.3.25 | - | -
TTDCAtex: tetradecanoate (n-C14:0) diffusion extracellular to periplasm | tetradecanoate (n-C14:0) [extracellular space] <-> tetradecanoate (n-C14:0) [periplasm] | several | - | - | -
TTDCAt2pp: Tetradecanoate transport via proton symport, periplasmatic | H+ [periplasm] + tetradecanoate (n-C14:0) [periplasm] -> H+ [cytosol] + tetradecanoate (n-C14:0) [cytosol] | several | - | - | -
TYR_Ltex: L-tyrosine diffusion extracellular to periplasm | L-tyrosine [extracellular space] <-> L-tyrosine [periplasm] | several | - | - | -
TYRt2rpp: L-tyrosine reversible transport via proton symport, periplasmatic | H+ [periplasm] + L-tyrosine [periplasm] <-> H+ [cytosol] + L-tyrosine [cytosol] | several | - | - | -
URAtex: uracil diffusion extracellular to periplasm | uracil [extracellular space] <-> uracil [periplasm] | several | - | - | -
URAt2pp: uracil transport in via proton symport, periplasmatic | H+ [periplasm] + uracil [periplasm] -> H+ [cytosol] + uracil [cytosol] | several | - | - | -
URItex: Uridine diffusion extracellular to periplasm | Uridine [extracellular space] <-> Uridine [periplasm] | several | - | - | -
URIt2rpp: Uridine Transport in via Proton Symport Reversible, periplasmatic | H+ [periplasm] + Uridine [periplasm] <-> H+ [cytosol] + Uridine [cytosol] | several | - | - | -
URIt4pp: Uridine Transport in via Sodium Symport, periplasmatic | Sodium [periplasm] + Uridine [periplasm] -> Sodium [cytosol] + Uridine [cytosol] | several | - | - | -
VAL_Ltex: L-valine diffusion extracellular to periplasm | L-valine [extracellular space] <-> L-valine [periplasm] | several | - | - | -
VALabcpp: L-valine transport via ABC system, periplasmatic | ATP [cytosol] + H2O [cytosol] + L-valine [periplasm] -> ADP [cytosol] + H+ [cytosol] + phosphate [cytosol] + L-valine [cytosol] | several | - | - | -
VALt2rpp: L-valine reversible transport via proton symport, periplasmatic | H+ [periplasm] + L-valine [periplasm] <-> H+ [cytosol] + L-valine [cytosol] | several | - | - | -
XANtex: Xanthine diffusion extracellular to periplasm | Xanthine [extracellular space] <-> Xanthine [periplasm] | several | - | - | -
XANt2pp: xanthine transport in via proton symport, periplasmatic | H+ [periplasm] + Xanthine [periplasm] -> H+ [cytosol] + Xanthine [cytosol] | several | - | - | -
XTSNtex: xanthosine diffusion extracellular to periplasm | xanthosine [extracellular space] <-> xanthosine [periplasm] | several | - | - | -
XTSNt2rpp: Xanthosine transport via proton symport (periplasm), periplasmatic | H+ [periplasm] + xanthosine [periplasm] <-> H+ [cytosol] + xanthosine [cytosol] | several | - | - | -
XYL_Dtex: aldehydo-D-xylose diffusion extracellular to periplasm | aldehydo-D-xylose [extracellular space] <-> aldehydo-D-xylose [periplasm] | several | - | - | -
XYLabcpp: D-xylose transport via ABC system, periplasmatic | ATP [cytosol] + H2O [cytosol] + aldehydo-D-xylose [periplasm] -> ADP [cytosol] + H+ [cytosol] + phosphate [cytosol] + aldehydo-D-xylose [cytosol] | several | - | - | -
XYLtpp: D-Xylose Reversible Transport, periplasmatic | aldehydo-D-xylose [periplasm] <-> aldehydo-D-xylose [cytosol] | several | - | - | -
ZN2tex: Zinc diffusion extracellular to periplasm | Zinc [extracellular space] <-> Zinc [periplasm] | several | - | - | -
ZNabcpp: zinc transport via ABC system, periplasmatic | ATP [cytosol] + H2O [cytosol] + Zinc [periplasm] -> ADP [cytosol] + H+ [cytosol] + phosphate [cytosol] + Zinc [cytosol] | several | 3.6.3.5 | - | -